One subsystem of Path2Models BMID000000142012, a genome-scale metabolic model of Paenibacillus sp. (strain JDR-2): 3 reactions and 4 genes.
The model assigns no subsystems; reactions are grouped by the KEGG pathway of their KEGG reaction, so a group may be only a fragment of its pathway. Arrows are two-way because the pipeline did not curate directions.

reaction | equation | compartment | EC | gene rule | PMID
acetaldehyde:NAD+ oxidoreductase (CoA-acetylating) | H(+) + NADH(2-) + acetyl-CoA(4-) <=> CoA + acetaldehyde + NAD(+) | intracellular | 1.2.1.10 | MetaCyc_GH5H_5662_MONOMER or MetaCyc_GH5H_6108_MONOMER | -
4-hydroxy-2-oxopentanoate pyruvate-lyase (acetaldehyde-forming) | pyruvate + acetaldehyde <=> 4-hydroxy-2-oxopentanoate | intracellular | 4.1.3.39 | Pjdr2_1367 | -
R03966 | (3E)-2-oxohex-3-enedioate <=> (3E)-2-oxohex-3-enedioate | intracellular | 5.3.2.-, 5.3.2.6 | Pjdr2_5935 | -

Genes: Pjdr2_1367, Pjdr2_5935, MetaCyc_GH5H_5662_MONOMER, MetaCyc_GH5H_6108_MONOMER

Subsystem: Dioxin degradation